Transport, ABC system in Pseudomonas putida KT2440
Subsystem of IJN1463EXP_duplicated (brsynth/damn_library), a genome-scale metabolic model of Pseudomonas putida KT2440. It holds 53 reactions and 73 genes.
The model file names no subsystems; reactions are grouped by the subsystem or pathway that their identifiers have in BiGG, VMH, KEGG or MetaCyc, so a group may be only a fragment of its pathway.

1. 1 3 diaminopromane transport via ABC system  periplasm (13DAMPPabcpp)
   1 3 Diaminopropane [periplasm] + ATP [cytosol] + H2O [cytosol] → 1 3 Diaminopropane [cytosol] + ADP [cytosol] + H+ [cytosol] + Phosphate [cytosol]

2. Cadaverine transport via ABC system  periplasm (15DAPabcpp)
   1,5-Diaminopentane [periplasm] + ATP [cytosol] + H2O [cytosol] → 1,5-Diaminopentane [cytosol] + ADP [cytosol] + H+ [cytosol] + Phosphate [cytosol]

3. 1 4 Diguanidinobutane transport via ABC system  periplasm (DGUDBUTNabcpp)
   ATP [cytosol] + 1 4 Diguanidinobutane [periplasm] + H2O [cytosol] → ADP [cytosol] + 1 4 Diguanidinobutane [cytosol] + H+ [cytosol] + Phosphate [cytosol]

4. Carnosine transport via ABC system  periplasm (CARNabcpp)
   ATP [cytosol] + L-Carnosine [periplasm] + H2O [cytosol] → ADP [cytosol] + L-Carnosine [cytosol] + H+ [cytosol] + Phosphate [cytosol]
   Genes: (dppA-I or dppA-II or dppA-III) and dppB and dppC and dppD and dppF

5. Choline sulfate ABC transporter (CHOLSabc)
   ATP [cytosol] + Choline sulfate [periplasm] + H2O [cytosol] → ADP [cytosol] + Choline sulfate [cytosol] + H+ [cytosol] + Phosphate [cytosol]
   Genes: (PP_0075 and PP_0076) or (yehX and (yehW or PP_0871) and PP_0870)

6. D leucine transport via ABC system  periplasm (DLEUabcpp)
   ATP [cytosol] + H2O [cytosol] + D Leucine [periplasm] → ADP [cytosol] + H+ [cytosol] + D Leucine [cytosol] + Phosphate [cytosol]

7. D lysine transport via ABC system  periplasm (DLYSabcpp)
   ATP [cytosol] + H2O [cytosol] + D-Lysine [periplasm] → ADP [cytosol] + H+ [cytosol] + D-Lysine [cytosol] + Phosphate [cytosol]
   Genes: (PP_0280 and PP_0281 and artJ and aotP) or (hisP and hisM and hisQ and argT) or (PP_3593 and PP_3594 and PP_3595 and PP_3597)

8. Glycine betaine transport via ABC system  periplasm (DMGLYBabcpp)
   ATP [cytosol] + N,N-Dimethylglycine [periplasm] + H2O [cytosol] → ADP [cytosol] + N,N-Dimethylglycine [cytosol] + H+ [cytosol] + Phosphate [cytosol]
   Genes: cbcV and cbcW and cbcX

9. Dimethyl sulfone transport via ABC system  periplasm (DMSO2abcpp)
   ATP [cytosol] + Dimethyl sulfone [periplasm] + H2O [cytosol] → ADP [cytosol] + Dimethyl sulfone [cytosol] + H+ [cytosol] + Phosphate [cytosol]
   Genes: (ssuA and ssuB and ssuC) or (tauA and tauB-II and tauC)

10. L ectoine transport via ABC system  periplasm (ECTOabcpp)
   ATP [cytosol] + L Ectoine [periplasm] + H2O [cytosol] → ADP [cytosol] + L Ectoine [cytosol] + H+ [cytosol] + Phosphate [cytosol]
   Genes: PP_4425 and PP_4428 and PP_4427 and PP_4426

11. L Glycinylglutamine  Gly Gln  transport via ABC system  periplasm (GLYGLNabcpp)
   ATP [cytosol] + L glycinylglutamine [periplasm] + H2O [cytosol] → ADP [cytosol] + L glycinylglutamine [cytosol] + H+ [cytosol] + Phosphate [cytosol]
   Genes: (dppA-I or dppA-II or dppA-III) and dppB and dppC and dppD and dppF

12. L Glycinylglutamate  Gly Glu  transport via ABC system  periplasm (GLYGLUabcpp)
   ATP [cytosol] + L glycinylglutamate [periplasm] + H2O [cytosol] → ADP [cytosol] + L glycinylglutamate [cytosol] + H+ [cytosol] + Phosphate [cytosol]
   Genes: (dppA-I or dppA-II or dppA-III) and dppB and dppC and dppD and dppF

13. L Glycinilglycine  Gly Gly  transport via ABC system  periplasm (GLYGLYabcpp)
   ATP [cytosol] + Glycylglycine [periplasm] + H2O [cytosol] → ADP [cytosol] + Glycylglycine [cytosol] + H+ [cytosol] + Phosphate [cytosol]
   Genes: (dppA-I or dppA-II or dppA-III) and dppB and dppC and dppD and dppF

14. L Glycinylmethionine  Gly Met  transport via ABC system  periplasm (GLYMETabcpp)
   ATP [cytosol] + L Glycinylmethionine [periplasm] + H2O [cytosol] → ADP [cytosol] + L Glycinylmethionine [cytosol] + H+ [cytosol] + Phosphate [cytosol]
   Genes: (dppA-I or dppA-II or dppA-III) and dppB and dppC and dppD and dppF

15. L Glycinilphenylalanin  Gly Phe  transport via ABC system  periplasm (GLYPHEabcpp)
   ATP [cytosol] + Glycylphenylalanine [periplasm] + H2O [cytosol] → ADP [cytosol] + Glycylphenylalanine [cytosol] + H+ [cytosol] + Phosphate [cytosol]
   Genes: (dppA-I or dppA-II or dppA-III) and dppB and dppC and dppD and dppF

16. L Glycinylserine  Gly Ser  transport via ABC system  periplasm (GLYSERabcpp)
   ATP [cytosol] + L glycinylserine [periplasm] + H2O [cytosol] → ADP [cytosol] + L glycinylserine [cytosol] + H+ [cytosol] + Phosphate [cytosol]
   Genes: (dppA-I or dppA-II or dppA-III) and dppB and dppC and dppD and dppF

17. Guanidinoacetate transport via ABC system  periplasm (GUDACabcpp)
   ATP [cytosol] + Guanidinoacetate [periplasm] + H2O [cytosol] → ADP [cytosol] + Guanidinoacetate [cytosol] + H+ [cytosol] + Phosphate [cytosol]

18. Guanidinovaleric acid transport via ABC system  periplasm (GUDPTNabcpp)
   ATP [cytosol] + Delta Guanidinovaleric acid [periplasm] + H2O [cytosol] → ADP [cytosol] + Delta Guanidinovaleric acid [cytosol] + H+ [cytosol] + Phosphate [cytosol]

19. L hcys L transport via ABC system  periplasm (HCYStabcpp)
   ATP [cytosol] + H2O [cytosol] + L-Homocysteine [periplasm] → ADP [cytosol] + H+ [cytosol] + L-Homocysteine [cytosol] + Phosphate [cytosol]

20. L Histidinylglycine  His Gly  transport via ABC system  periplasm (HISGLYabcpp)
   ATP [cytosol] + H2O [cytosol] + L histidinylglycine [periplasm] → ADP [cytosol] + H+ [cytosol] + L histidinylglycine [cytosol] + Phosphate [cytosol]
   Genes: (dppA-I or dppA-II or dppA-III) and dppB and dppC and dppD and dppF

21. L Histidinylhistidine  His His  transport via ABC system  periplasm (HISHISabcpp)
   ATP [cytosol] + H2O [cytosol] + L histidinylhistidine [periplasm] → ADP [cytosol] + H+ [cytosol] + L histidinylhistidine [cytosol] + Phosphate [cytosol]
   Genes: (dppA-I or dppA-II or dppA-III) and dppB and dppC and dppD and dppF

22. L leucylleucine  leuleu  transport via ABC system  periplasm (LEULEUabcpp)
   ATP [cytosol] + H2O [cytosol] + Leucylleucine [periplasm] → ADP [cytosol] + H+ [cytosol] + Leucylleucine [cytosol] + Phosphate [cytosol]
   Genes: (dppA-I or dppA-II or dppA-III) and dppB and dppC and dppD and dppF

23. Mannose transport via ABC transporter (MANabcpp)
   ATP [cytosol] + H2O [cytosol] + D-Mannose [periplasm] → ADP [cytosol] + H+ [cytosol] + D-Mannose [cytosol] + Phosphate [cytosol]

24. Carbamoylputrescine transport via ABC system  periplasm (NCBMPTSabcpp)
   N-Carbamoylputrescine [periplasm] + ATP [cytosol] + H2O [cytosol] → N-Carbamoylputrescine [cytosol] + ADP [cytosol] + H+ [cytosol] + Phosphate [cytosol]

25. Oxo arginine transport via ABC system  periplasm (OARGabcpp)
   2-Oxoarginine [periplasm] + ATP [cytosol] + H2O [cytosol] → 2-Oxoarginine [cytosol] + ADP [cytosol] + H+ [cytosol] + Phosphate [cytosol]

26. Phenylacetaldehyde transport via ABC system  periplasm (PACALtabcpp)
   ATP [cytosol] + H2O [cytosol] + Phenylacetaldehyde [periplasm] → ADP [cytosol] + H+ [cytosol] + Phenylacetaldehyde [cytosol] + Phosphate [cytosol]
   Genes: PP_3466 or (PP_2673 and PP_2676)

27. Phenylethylethanol abc transporter (PEAL2tabc)
   ATP [cytosol] + H2O [cytosol] + Phenylethyl alcohol [periplasm] → ADP [cytosol] + H+ [cytosol] + Phenylethyl alcohol [cytosol] + Phosphate [cytosol]
   Genes: PP_2673 and PP_2676

28. Phenyl ethylamine transport via ABC system  periplasm (PEAtabcpp)
   ATP [cytosol] + H2O [cytosol] + Phenethylamine [periplasm] → ADP [cytosol] + H+ [cytosol] + Phenethylamine [cytosol] + Phosphate [cytosol]
   Genes: PP_3466

29. Phosphate transport via ABC system  uptake  periplasm (PPIuabcpp)
   ATP [cytosol] + H2O [cytosol] + Diphosphate [periplasm] → ADP [cytosol] + H+ [cytosol] + Phosphate [cytosol] + Diphosphate [cytosol]
   Genes: (PP_5327 and pstB-II and PP_5328 and PP_5329) or (pstA and pstB-I and pstC and pstS)

30. Siroheme transport via ABC system  periplasm to cytosol (SHEME2abcpp)
   ATP [cytosol] + H2O [cytosol] + Siroheme [periplasm] → ADP [cytosol] + H+ [cytosol] + Phosphate [cytosol] + Siroheme [cytosol]
   Genes: PP_4689 and hmuV and PP_4688 and PP_4686

31. Urea transport via ABC system (periplasm) (UREAabcpp)
   ATP [cytosol] + H2O [cytosol] + Urea [periplasm] → ADP [cytosol] + H+ [cytosol] + Phosphate [cytosol] + Urea [cytosol]
   Genes: urtA and urtB and urtC and urtD and urtE

32. Pentanesulfonate transport via ABC system  periplasm (pentso3abcpp)
   ATP [cytosol] + H2O [cytosol] + Pentanesulfonate [periplasm] → ADP [cytosol] + H+ [cytosol] + Pentanesulfonate [cytosol] + Phosphate [cytosol]
   Genes: (ssuA and ssuB and ssuC) or (tauA and tauB-II and tauC)

33. D amino valeric acid transport via ABC system  periplasm (5APTNabcpp)
   5-Aminopentanoate [periplasm] + ATP [cytosol] + H2O [cytosol] → 5-Aminopentanoate [cytosol] + ADP [cytosol] + H+ [cytosol] + Phosphate [cytosol]
   Genes: livF-I and livG and livM and livH and livK

34. L oxoproline transport via ABC system (5OXPROabcpp)
   5-Oxoproline [periplasm] + ATP [cytosol] + H2O [cytosol] → 5-Oxoproline [cytosol] + ADP [cytosol] + H+ [cytosol] + Phosphate [cytosol]

35. Agmatine transport via ABC system  periplasm (AGMabcpp)
   Agmatine [periplasm] + ATP [cytosol] + H2O [cytosol] → ADP [cytosol] + Agmatine [cytosol] + H+ [cytosol] + Phosphate [cytosol]

36. L Alaninylglutamate  LalaLglu  transport via ABC system  periplasm (ALAGLUabcpp)
   L-alanine-L-glutamate [periplasm] + ATP [cytosol] + H2O [cytosol] → L-alanine-L-glutamate [cytosol] + ADP [cytosol] + H+ [cytosol] + Phosphate [cytosol]
   Genes: (dppA-I or dppA-II or dppA-III) and dppB and dppC and dppD and dppF

37. L Alaninylhistidine  Ala His  transport via ABC system  periplasm (ALAHISabcpp)
   L alaninylhistidine [periplasm] + ATP [cytosol] + H2O [cytosol] → ADP [cytosol] + L alaninylhistidine [cytosol] + H+ [cytosol] + Phosphate [cytosol]
   Genes: (dppA-I or dppA-II or dppA-III) and dppB and dppC and dppD and dppF

38. L Alaninylleucine  Ala Leu  transport via ABC system  periplasm (ALALEUabcpp)
   L alaninylleucine [periplasm] + ATP [cytosol] + H2O [cytosol] → ADP [cytosol] + L alaninylleucine [cytosol] + H+ [cytosol] + Phosphate [cytosol]
   Genes: (dppA-I or dppA-II or dppA-III) and dppB and dppC and dppD and dppF

39. L Alaninylthreonine  Ala thr  transport via ABC system  periplasm (ALATHRabcpp)
   L alaninylthreonine [periplasm] + ATP [cytosol] + H2O [cytosol] → ADP [cytosol] + L alaninylthreonine [cytosol] + H+ [cytosol] + Phosphate [cytosol]
   Genes: (dppA-I or dppA-II or dppA-III) and dppB and dppC and dppD and dppF

40. L Alaninyltryptophan  Ala Trp  transport via ABC system  periplasm (ALATRPabcpp)
   L alaninyltryptophan [periplasm] + ATP [cytosol] + H2O [cytosol] → ADP [cytosol] + L alaninyltryptophan [cytosol] + H+ [cytosol] + Phosphate [cytosol]
   Genes: (dppA-I or dppA-II or dppA-III) and dppB and dppC and dppD and dppF

41. Beta alanyl L alanine transport via ABC system  periplasm (BALAALAabcpp)
   ATP [cytosol] + Beta alanylL alanine [periplasm] + H2O [cytosol] → ADP [cytosol] + Beta alanylL alanine [cytosol] + H+ [cytosol] + Phosphate [cytosol]
   Genes: (dppA-I or dppA-II or dppA-III) and dppB and dppC and dppD and dppF

42. Beta alanyl beta alanine transport via ABC system  periplasm (BALABALAabcpp)
   ATP [cytosol] + Beta alanyl beta alanine [periplasm] + H2O [cytosol] → ADP [cytosol] + Beta alanyl beta alanine [cytosol] + H+ [cytosol] + Phosphate [cytosol]
   Genes: (dppA-I or dppA-II or dppA-III) and dppB and dppC and dppD and dppF

43. Beta alanyl L glycine transport via ABC system  periplasm (BALAGLYabcpp)
   ATP [cytosol] + Beta alanylL glycine [periplasm] + H2O [cytosol] → ADP [cytosol] + Beta alanylL glycine [cytosol] + H+ [cytosol] + Phosphate [cytosol]
   Genes: (dppA-I or dppA-II or dppA-III) and dppB and dppC and dppD and dppF

44. Beta alanyl L leucine transport via ABC system  periplasm (BALALEUabcpp)
   ATP [cytosol] + Beta alanylL leucine [periplasm] + H2O [cytosol] → ADP [cytosol] + Beta alanylL leucine [cytosol] + H+ [cytosol] + Phosphate [cytosol]
   Genes: (dppA-I or dppA-II or dppA-III) and dppB and dppC and dppD and dppF

45. Beta alanyl L alanine transport via ABC system  periplasm (BLAMDabcpp)
   ATP [cytosol] + Beta Alaninamide [periplasm] + H2O [cytosol] → ADP [cytosol] + Beta Alaninamide [cytosol] + H+ [cytosol] + Phosphate [cytosol]
   Genes: (dppA-I or dppA-II or dppA-III) and dppB and dppC and dppD and dppF

46. D arginine transport via ABC system  periplasm (DARGabcpp)
   D-Arginine [periplasm] + ATP [cytosol] + H2O [cytosol] → ADP [cytosol] + D-Arginine [cytosol] + H+ [cytosol] + Phosphate [cytosol]

47. D asparagine transport via ABC system  periplasm (DASNabcpp)
   D Asparagine [periplasm] + ATP [cytosol] + H2O [cytosol] → ADP [cytosol] + D Asparagine [cytosol] + H+ [cytosol] + Phosphate [cytosol]

48. D Ornithine transport via ABC system  periplasm (DORNabcpp)
   ATP [cytosol] + H2O [cytosol] + D-Ornithine [periplasm] → ADP [cytosol] + H+ [cytosol] + D-Ornithine [cytosol] + Phosphate [cytosol]
   Genes: PP_0280 and PP_0281 and artJ and aotP

49. D proline transport via ABC system  periplasm (DPROabcpp)
   ATP [cytosol] + H2O [cytosol] + D-Proline [periplasm] → ADP [cytosol] + H+ [cytosol] + Phosphate [cytosol] + D-Proline [cytosol]

50. D valine transport via ABC system  periplasm (DVALabcpp)
   ATP [cytosol] + H2O [cytosol] + D Valine [periplasm] → ADP [cytosol] + H+ [cytosol] + Phosphate [cytosol] + D Valine [cytosol]
   Genes: livF-II and braF and braD and PP_4867 and braE

51. GABA transport via ABC system  periplasm (4ABUTabcpp)
   4-Aminobutanoate [periplasm] + ATP [cytosol] + H2O [cytosol] → 4-Aminobutanoate [cytosol] + ADP [cytosol] + H+ [cytosol] + Phosphate [cytosol]
   Genes: PP_3814 and PP_3815 and PP_3816 and PP_3817

52. Cis 4 Hydroxy D proline transport via ABC system (4HPRODCabcpp)
   Cis 4 Hydroxy D proline [periplasm] + ATP [cytosol] + H2O [cytosol] → Cis 4 Hydroxy D proline [cytosol] + ADP [cytosol] + H+ [cytosol] + Phosphate [cytosol]
   Genes: yveA

53. Trans 4 Hydroxy D proline transport via ABC system (4HPROLTabcpp)
   Trans 4 Hydroxy L proline [periplasm] + ATP [cytosol] + H2O [cytosol] → Trans 4 Hydroxy L proline [cytosol] + ADP [cytosol] + H+ [cytosol] + Phosphate [cytosol]
   Genes: yveA